m9-EX_glc__D_e:10.0-EX_ade_e:8.33Context_Model (extrevaro/e-merlin): Membrane Lipid Metabolism
Organism: Escherichia coli str. K-12 substr. MG1655
37 reactions and 14 genes.
The model file names no subsystems; reactions are grouped by the subsystem or pathway that their identifiers have in BiGG, VMH, KEGG or MetaCyc, so a group may be only a fragment of its pathway.

1. Acetyl-CoA acyltransferase (hexadecanoyl-CoA), (r) (ACACT8r)
   3-Oxooctadecanoyl-CoA + Coenzyme A <=> Acetyl-CoA + Palmitoyl-CoA (n-C16:0CoA)  (cytosol)
   Genes: fadI or fadA

2. Acetyl-CoA C-acetyltransferase (ACACT1r), EC 2.3.1.9
   2 Acetyl-CoA <=> Acetoacetyl-CoA + Coenzyme A  (cytosol)
   Genes: atoB or fadI or fadA

3. 3-hydroxyacyl-CoA dehydrogenase (acetoacetyl-CoA) (HACD1), EC 1.1.1.35
   Acetoacetyl-CoA + H+ + Nicotinamide adenine dinucleotide - reduced <=> (S)-3-Hydroxybutanoyl-CoA + Nicotinamide adenine dinucleotide  (cytosol)
   Genes: fadJ or fadB

4. 3-hydroxyacyl-CoA dehydratase (3-hydroxybutanoyl-CoA) (ECOAH1), EC 4.2.1.150, 4.2.1.17, 4.2.1.55
   (S)-3-Hydroxybutanoyl-CoA <=> Crotonoyl-CoA + H2O  (cytosol)
   Genes: fadJ or fadB

5. Acyl-CoA dehydrogenase (butanoyl-CoA) (ACOAD1f), EC 1.3.3.6, 1.3.8.1, 1.3.8.7
   Flavin adenine dinucleotide oxidized + Butanoyl-CoA <=> Flavin adenine dinucleotide reduced + Crotonoyl-CoA  (cytosol)
   Genes: fadE

6. Acetyl-CoA C-acyltransferase (butanoyl-CoA) (r) (ACACT2r), EC 2.3.1.16, 2.3.1.9
   Acetyl-CoA + Butanoyl-CoA <=> 3-Oxohexanoyl-CoA + Coenzyme A  (cytosol)
   Genes: fadI or fadA

7. 3-hydroxyacyl-CoA dehydrogenase (3-oxohexanoyl-CoA) (HACD2), EC 1.1.1.211, 1.1.1.35
   3-Oxohexanoyl-CoA + H+ + Nicotinamide adenine dinucleotide - reduced <=> (S)-3-Hydroxyhexanoyl-CoA + Nicotinamide adenine dinucleotide  (cytosol)
   Genes: fadJ or fadB

8. 3-hydroxyacyl-CoA dehydratase (3-hydroxyhexanoyl-CoA) (ECOAH2), EC 4.2.1.17, 4.2.1.74
   (S)-3-Hydroxyhexanoyl-CoA <=> H2O + Trans-Hex-2-enoyl-CoA  (cytosol)
   Genes: fadJ or fadB

9. Acyl-CoA dehydrogenase (hexanoyl-CoA) (ACOAD2f), EC 1.3.99.3
   Flavin adenine dinucleotide oxidized + Hexanoyl-CoA (n-C6:0CoA) <=> Flavin adenine dinucleotide reduced + Trans-Hex-2-enoyl-CoA  (cytosol)
   Genes: fadE

10. Acetyl-CoA C-acyltransferase (hexanoyl-CoA) (r) (ACACT3r), EC 2.3.1.9
   Acetyl-CoA + Hexanoyl-CoA (n-C6:0CoA) <=> 3-Oxooctanoyl-CoA + Coenzyme A  (cytosol)
   Genes: fadI or fadA

11. 3-hydroxyacyl-CoA dehydrogenase (3-oxooctanoyl-CoA) (HACD3), EC 1.1.1.211, 1.1.1.35
   3-Oxooctanoyl-CoA + H+ + Nicotinamide adenine dinucleotide - reduced <=> (S)-3-Hydroxyoctanoyl-CoA + Nicotinamide adenine dinucleotide  (cytosol)
   Genes: fadJ or fadB

12. 3-hydroxyacyl-CoA dehydratase (3-hydroxyoctanoyl-CoA) (ECOAH3), EC 4.2.1.17, 4.2.1.74
   (S)-3-Hydroxyoctanoyl-CoA <=> H2O + Trans-Oct-2-enoyl-CoA  (cytosol)
   Genes: fadJ or fadB

13. Acyl-CoA dehydrogenase (octanoyl-CoA) (ACOAD3f), EC 1.3.3.6, 1.3.8.7, 1.3.8.8
   Flavin adenine dinucleotide oxidized + Octanoyl-CoA (n-C8:0CoA) <=> Flavin adenine dinucleotide reduced + Trans-Oct-2-enoyl-CoA  (cytosol)
   Genes: fadE

14. Acetyl-CoA C-acyltransferase (octanoyl-CoA) (r) (ACACT4r), EC 2.3.1.16, 2.3.1.9
   Acetyl-CoA + Octanoyl-CoA (n-C8:0CoA) <=> 3-Oxodecanoyl-CoA + Coenzyme A  (cytosol)
   Genes: fadI or fadA

15. 3-hydroxyacyl-CoA dehydrogenase (3-oxodecanoyl-CoA) (HACD4), EC 1.1.1.211, 1.1.1.35
   3-Oxodecanoyl-CoA + H+ + Nicotinamide adenine dinucleotide - reduced <=> (S)-3-Hydroxydecanoyl-CoA + Nicotinamide adenine dinucleotide  (cytosol)
   Genes: fadJ or fadB

16. 3-hydroxyacyl-CoA dehydratase (3-hydroxydecanoyl-CoA) (ECOAH4), EC 4.2.1.17, 4.2.1.74
   (S)-3-Hydroxydecanoyl-CoA <=> Trans-Dec-2-enoyl-CoA + H2O  (cytosol)
   Genes: fadJ or fadB

17. Acyl-CoA dehydrogenase (decanoyl-CoA) (ACOAD4f), EC 1.3.99.3
   Flavin adenine dinucleotide oxidized + Decanoyl-CoA (n-C10:0CoA) <=> Flavin adenine dinucleotide reduced + Trans-Dec-2-enoyl-CoA  (cytosol)
   Genes: fadE

18. Acetyl-CoA C-acyltransferase (decanoyl-CoA) (r) (ACACT5r), EC 2.3.1.9
   Acetyl-CoA + Decanoyl-CoA (n-C10:0CoA) <=> 3-Oxododecanoyl-CoA + Coenzyme A  (cytosol)
   Genes: fadI or fadA

19. 3-hydroxyacyl-CoA dehydrogenase (3-oxododecanoyl-CoA) (HACD5), EC 1.1.1.211, 1.1.1.35
   3-Oxododecanoyl-CoA + H+ + Nicotinamide adenine dinucleotide - reduced <=> (S)-3-Hydroxydodecanoyl-CoA + Nicotinamide adenine dinucleotide  (cytosol)
   Genes: fadJ or fadB

20. 3-hydroxyacyl-CoA dehydratase (3-hydroxydodecanoyl-CoA) (ECOAH5), EC 4.2.1.17, 4.2.1.74
   (S)-3-Hydroxydodecanoyl-CoA <=> Trans-Dodec-2-enoyl-CoA + H2O  (cytosol)
   Genes: fadJ or fadB

21. Acyl-CoA dehydrogenase (dodecanoyl-CoA) (ACOAD5f), EC 1.3.3.6, 1.3.8.7, 1.3.8.8
   Flavin adenine dinucleotide oxidized + Dodecanoyl-CoA (n-C12:0CoA) <=> Flavin adenine dinucleotide reduced + Trans-Dodec-2-enoyl-CoA  (cytosol)
   Genes: fadE

22. Acetyl-CoA C-acyltransferase (dodecanoyl-CoA) (r) (ACACT6r), EC 2.3.1.16, 2.3.1.9
   Acetyl-CoA + Dodecanoyl-CoA (n-C12:0CoA) <=> 3-Oxotetradecanoyl-CoA + Coenzyme A  (cytosol)
   Genes: fadI or fadA

23. 3-hydroxyacyl-CoA dehydrogenase (3-oxotetradecanoyl-CoA) (HACD6), EC 1.1.1.211, 1.1.1.35
   3-Oxotetradecanoyl-CoA + H+ + Nicotinamide adenine dinucleotide - reduced <=> (S)-3-Hydroxytetradecanoyl-CoA + Nicotinamide adenine dinucleotide  (cytosol)
   Genes: fadJ or fadB

24. 3-hydroxyacyl-CoA dehydratase (3-hydroxytetradecanoyl-CoA) (ECOAH6), EC 4.2.1.17, 4.2.1.74
   (S)-3-Hydroxytetradecanoyl-CoA <=> H2O + Trans-Tetradec-2-enoyl-CoA  (cytosol)
   Genes: fadJ or fadB

25. Acyl-CoA dehydrogenase (tetradecanoyl-CoA) (ACOAD6f), EC 1.3.3.6, 1.3.8.7, 1.3.8.8
   Flavin adenine dinucleotide oxidized + Tetradecanoyl-CoA (n-C14:0CoA) <=> Flavin adenine dinucleotide reduced + Trans-Tetradec-2-enoyl-CoA  (cytosol)
   Genes: fadE

26. Acetyl-CoA C-acyltransferase (tetradecanoyl-CoA) (r) (ACACT7r), EC 2.3.1.155, 2.3.1.16, 2.3.1.9
   Acetyl-CoA + Tetradecanoyl-CoA (n-C14:0CoA) <=> 3-Oxohexadecanoyl-CoA + Coenzyme A  (cytosol)
   Genes: fadI or fadA

27. 3-hydroxyacyl-CoA dehydrogenase (3-oxohexadecanoyl-CoA) (HACD7), EC 1.1.1.211, 1.1.1.35
   3-Oxohexadecanoyl-CoA + H+ + Nicotinamide adenine dinucleotide - reduced <=> (S)-3-Hydroxyhexadecanoyl-CoA + Nicotinamide adenine dinucleotide  (cytosol)
   Genes: fadJ or fadB

28. 3-hydroxyacyl-CoA dehydratase (3-hydroxyhexadecanoyl-CoA) (ECOAH7), EC 4.2.1.17, 4.2.1.74
   (S)-3-Hydroxyhexadecanoyl-CoA <=> H2O + Trans-Hexadec-2-enoyl-CoA  (cytosol)
   Genes: fadJ or fadB

29. Acyl-CoA dehydrogenase (hexadecanoyl-CoA) (ACOAD7f), EC 1.3.3.6, 1.3.8.7, 1.3.8.8
   Flavin adenine dinucleotide oxidized + Palmitoyl-CoA (n-C16:0CoA) <=> Flavin adenine dinucleotide reduced + Trans-Hexadec-2-enoyl-CoA  (cytosol)
   Genes: fadE

30. 3-cis-2-trans-enoyl-CoA isomerase (CTECOAI7), EC 5.3.3.8
   Hexadecenoyl-CoA (n-C16:1CoA) <=> Trans-Hexadec-2-enoyl-CoA  (cytosol)
   Genes: fadB

31. Acetyl-CoA carboxylase (ACCOAC), EC 6.4.1.2
   Acetyl-CoA + ATP C10H12N5O13P3 + Bicarbonate => ADP C10H12N5O10P2 + Malonyl CoA C24H33N7O19P3S + H+ + Phosphate  (cytosol)
   Genes: accA and accD and accB and accC

32. Malonyl-CoA-ACP transacylase (MCOATA), EC 2.3.1.-, 2.3.1.0, 2.3.1.39
   Acyl carrier protein + Malonyl CoA C24H33N7O19P3S <=> Coenzyme A + Malonyl-[acyl-carrier protein]  (cytosol)
   Genes: fabD and acpP

33. Beta-ketoacyl-ACP synthase (KAS14), EC 2.3.1.-, 2.3.1.179, 2.3.1.180
   Acetyl-ACP + Malonyl-[acyl-carrier protein] + H+ => Acyl carrier protein + Acetoacetyl-ACP + CO2  (cytosol)
   Genes: fabF or fabB

34. Malonyl-ACP decarboxylase (MACPD), EC 2.3.1, 4.1.1.87
   Malonyl-[acyl-carrier protein] + H+ => Acetyl-ACP + CO2  (cytosol)
   Genes: fabB

35. 3-cis-2-trans-enoyl-CoA isomerase (CTECOAI8), EC 5.3.3.8
   Octadecenoyl-CoA (n-C18:1CoA) <=> Trans-Octadec-2-enoyl-CoA  (cytosol)
   Genes: fadB

36. 3-hydroxyacyl-CoA dehydratase (3-hydroxyoctadecanoyl-CoA) (ECOAH8), EC 4.2.1.134, 4.2.1.17
   (S)-3-Hydroxyoctadecanoyl-CoA <=> Trans-Octadec-2-enoyl-CoA + H2O  (cytosol)
   Genes: fadJ or fadB

37. 3-hydroxyacyl-CoA dehydrogenase (3-oxooctadecanoyl-CoA), peroxisomal (HACD8), EC 1.1.1.35
   3-Oxooctadecanoyl-CoA + H+ + Nicotinamide adenine dinucleotide - reduced <=> (S)-3-Hydroxyoctadecanoyl-CoA + Nicotinamide adenine dinucleotide  (cytosol)
   Genes: fadJ or fadB

Genes: atoB, fadI, fadA, accA, accD, accB, accC, fadE, fadB, fadJ, fabF, fabB, fabD, acpP